De Novo Triacylglycerol Biosynthesis TG(i-20:0/i-20:0/i-21:0) (SMP0111267, PW112310)

Organism: Bos taurus
Category: Metabolite Pathway / Metabolic
Propagated by homology from SMP0040618

Summary:
A triglyceride (TG, triacylglycerol, TAG, or triacylglyceride) is an ester derived from glycerol and three fatty acids. Triglycerides are the main constituents of body fat in humans and other animals, as well as vegetable fat. They are also present in the blood to enable the bidirectional transference of adipose fat and blood glucose from the liver, and are a major component of human skin oils (Wikipedia). De novo biosynthesis of triglycerides is also known as the phosphatidic acid pathway, and it is mainly associated with the liver and adipose tissue. All membrane-localized enzymes are coloured dark green in the image. First, dihydroxyacetone phosphate (or glycerone phosphate) from glycolysis is used by the cytosolic enzyme glycerol-3-phosphate dehydrogenase [NAD(+)] to synthesize sn-glycerol 3-phosphate. Second, the mitochondrial outer membrane enzyme glycerol-3-phosphate acyltransferase esterifies an acyl-group to the sn-1 position of sn-glycerol 3-phosphate to form 1-acyl-sn-glycerol 3-phosphate (lysophosphatidic acid or LPA). The next three steps are localized to the endoplasmic reticulum membrane. The enzyme 1-acyl-sn-glycerol-3-phosphate acyltransferase converts LPA into phosphatidic acid (1,2-diacyl-sn-glycerol 3-phosphate) by esterifying an acyl-group to the sn-2 position of the glycerol backbone. Next, magnesium-dependent phosphatidate phosphatase catalyzes the conversion of phosphatidic acid into diacylglycerol. Last, the enzyme diacylglycerol O-acyltransferase synthesizes triacylglycerol from diacylglycerol and a fatty acyl-CoA.

Proteins:
Glycerol-3-phosphate dehydrogenase [NAD(+)], cytoplasmic (GPD1, Q5EA88); Dihydroxyacetone phosphate acyltransferase (GNPAT, A4IF87); Lipin 1 (LPIN1, E1BPE8); Diacylglycerol O-acyltransferase 1 (DGAT1, Q8MK44); 1-acyl-sn-glycerol-3-phosphate acyltransferase alpha (AGPAT1, Q95JH2)

Metabolites:
Coenzyme A; DG(i-20:0/i-20:0/0:0); Dihydroxyacetone phosphate; Glycerol 3-phosphate; Hydrogen Ion; Isoeicosanoyl-CoA; Isoheneicosanoyl-CoA; LPA(i-20:0/0:0); NAD; NADH; PA(i-20:0/i-20:0); Phosphate; TG(i-20:0/i-20:0/i-21:0); Water

Steps:
1. NADH + Dihydroxyacetone phosphate + Hydrogen Ion => NAD + Glycerol 3-phosphate; enzyme: Glycerol-3-phosphate dehydrogenase [NAD(+)], cytoplasmic (GPD1)
2. Isoeicosanoyl-CoA + Glycerol 3-phosphate => Coenzyme A + LPA(i-20:0/0:0); enzyme: Dihydroxyacetone phosphate acyltransferase (GNPAT)
3. Transport: LPA(i-20:0/0:0) [Mitochondrial Outer Membrane] => LPA(i-20:0/0:0) [Endoplasmic Reticulum Membrane]
4. LPA(i-20:0/0:0) + Isoeicosanoyl-CoA => Coenzyme A + PA(i-20:0/i-20:0); enzyme: 1-acyl-sn-glycerol-3-phosphate acyltransferase alpha (AGPAT1)
5. Water + PA(i-20:0/i-20:0) => DG(i-20:0/i-20:0/0:0) + Phosphate; enzyme: Lipin 1 (LPIN1)
6. DG(i-20:0/i-20:0/0:0) + Isoheneicosanoyl-CoA => Coenzyme A + TG(i-20:0/i-20:0/i-21:0); enzyme: Diacylglycerol O-acyltransferase 1 (DGAT1)

Linked pathways:
Glycolysis via Dihydroxyacetone phosphate

References:
PMID 8944226, PMID 16305752, PMID 11860120, PMID 19393038, PMID 11827942, PMID 12077321